Starch and sucrose metabolism in Clostridium saccharoperbutylacetonicum N1-4(HMT)
Subsystem of Path2Models BMID000000142077, a genome-scale metabolic model of Clostridium saccharoperbutylacetonicum N1-4(HMT). It holds 30 reactions and 55 genes.
The model assigns no subsystems; reactions are grouped by the KEGG pathway of their KEGG reaction, so a group may be only a fragment of its pathway. Arrows are two-way because the pipeline did not curate directions.

1. alpha-D-Glucose 6-phosphate ketol-isomerase, EC 5.3.1.9
   beta-D-fructofuranose 6-phosphate(2-) <-> alpha-D-glucose 6-phosphate(2-)  (intracellular)
   Genes: Cspa_c04520

2. alpha-D-Glucose 1-phosphate 1,6-phosphomutase, EC 5.4.2.10, 5.4.2.2, 5.4.2.5, 5.4.2.6, 5.4.2.8
   alpha-D-glucose 6-phosphate(2-) <-> alpha-D-glucose 1-phosphate(2-)  (intracellular)
   Genes: Cspa_c10680

3. UTP:alpha-D-glucose-1-phosphate uridylyltransferase, EC 2.7.7.9
   H(+) + diphosphate(3-) + UDP-D-glucose(2-) <-> H(+) + UTP (3-) + alpha-D-glucose 1-phosphate(2-)  (intracellular)
   Genes: Cspa_c12190 or Cspa_c53460

4. CTP:alpha-D-glucose-1-phosphate cytidylyltransferase, EC 2.7.7.33
   H(+) + diphosphate(3-) + CDP-D-glucose(2-) <-> H(+) + CTP(3-) + alpha-D-glucose 1-phosphate(2-)  (intracellular)
   Genes: Cspa_c54150

5. ATP:alpha-D-glucose-1-phosphate adenylyltransferase, EC 2.7.7.27
   H(+) + ATP + alpha-D-glucose 1-phosphate(2-) <-> diphosphate(3-) + ADP-D-glucose  (intracellular)
   Genes: Cspa_c48240 or Cspa_c48250 or Cspa_c55780 or Cspa_c55790

6. ADP-glucose:1,4-alpha-D-glucan 4-alpha-D-glucosyltransferase, EC 2.4.1.21
   linear maltodextrin + ADP <-> ADP-D-glucose + linear maltodextrin  (intracellular)
   Genes: Cspa_c55820

7. 1,4-alpha-D-Glucan:1,4-alpha-D-glucan 6-alpha-D-(1,4-alpha-D-glucano)-transferase, EC 2.4.1.18
   linear maltodextrin <-> starch  (intracellular)
   Genes: Cspa_c55830

8. 1,4-alpha-D-Glucan glucanohydrolase, EC 3.2.1.1
   starch <-> starch + H2O  (intracellular)
   Genes: Cspa_c32730

9. 1,4-alpha-D-Glucan:orthophosphate alpha-D-glucosyltransferase, EC 2.4.1.1
   linear maltodextrin + alpha-D-glucose 1-phosphate(2-) <-> starch + phosphate  (intracellular)
   Genes: Cspa_c03250 or Cspa_c09810 or Cspa_c55810

10. 1,4-alpha-D-Glucan glucohydrolase, EC 3.2.1.10, 3.2.1.3
   starch + H2O <-> starch + alpha-D-glucose  (intracellular)
   Genes: Cspa_c17490 or Cspa_c49840

11. ATP:alpha-D-glucose 6-phosphotransferase, EC 2.7.1.1, 2.7.1.2
   H(+) + alpha-D-glucose 6-phosphate(2-) + ADP <-> ATP + alpha-D-glucose  (intracellular)
   Genes: Cspa_c40960 or Cspa_c43050 or Cspa_c52690 or Cspa_c55570

12. sucrose alpha-glucohydrolase, EC 3.2.1.20, 3.2.1.21, 3.2.1.22, 3.2.1.26, 3.2.1.48
   sucrose + H2O <-> beta-D-fructofuranose + alpha-D-glucose  (intracellular)
   Genes: Cspa_c41650 or Cspa_c48820 or Cspa_c48840 or Cspa_c56600

13. D-Glucoside glucohydrolase, EC 3.2.1.21
   H2O + D-glucoside <-> a primary alcohol + alpha-D-glucose  (intracellular)
   Genes: Cspa_c02700 or Cspa_c43110 or Cspa_c43200 or Cspa_c47760 or Cspa_c48720 or Cspa_c53710 or Cspa_c56420

14. maltose glucohydrolase, EC 3.2.1.20
   maltose + H2O <-> 2 alpha-D-glucose  (intracellular)
   Genes: Cspa_c41650 or Cspa_c48820 or Cspa_c48840 or Cspa_c02860 or Cspa_c09800

15. Isomaltose 6-alpha-D-glucanohydrolase, EC 3.2.1.10, 3.2.1.21
   H2O + isomaltose <-> D-glucopyranose + alpha-D-glucose  (intracellular)
   Genes: Cspa_c17490 or Cspa_c49840

16. alpha-D-Glucose 6-phosphate phosphohydrolase, EC 3.1.3.9
   H2O + alpha-D-glucose 6-phosphate(2-) <-> phosphate + alpha-D-glucose  (intracellular)
   Genes: Cspa_c40960 or Cspa_c43050 or Cspa_c52690 or Cspa_c55570

17. alpha,alpha-Trehalose-6-phosphate phosphoglucohydrolase, EC 3.2.1.122, 3.2.1.93
   H2O + alpha,alpha-trehalose 6-phosphate(2-) <-> D-glucopyranose + beta-D-glucose 6-phosphate(2-)  (intracellular)
   Genes: Cspa_c49620 or Cspa_c50620 or Cspa_c56500 or Cspa_c24090

18. Maltose-6'-phosphate 6-phosphoglucohydrolase, EC 3.2.1.122
   H2O + maltose 6'-phosphate(2-) <-> D-glucopyranose + beta-D-glucose 6-phosphate(2-)  (intracellular)
   Genes: Cspa_c49620 or Cspa_c50620 or Cspa_c56500

19. 1,4-alpha-D-Glucan:1,4-alpha-D-glucan 4-alpha-D-glycosyltransferase, EC 2.4.1.25
   maltose <-> D-glucopyranose + linear maltodextrin  (intracellular)
   Genes: Cspa_c02860 or Cspa_c09800 or Cspa_c41650 or Cspa_c48820 or Cspa_c48840

20. ATP:D-fructose 6-phosphotransferase, EC 2.7.1.1, 2.7.1.4
   H(+) + ADP + beta-D-fructofuranose 6-phosphate(2-) <-> beta-D-fructofuranose + ATP  (intracellular)
   Genes: Cspa_c17550 or Cspa_c56590 or Cspa_c57840

21. Sucrose 6-phosphate fructohydrolase, EC 3.2.1.26, 3.2.1.-
   H2O + Sucrose 6-phosphate <-> beta-D-fructofuranose + alpha-D-glucose 6-phosphate(2-)  (intracellular)
   Genes: Cspa_c56600

22. sucrose:phosphate alpha-D-glucosyltransferase, EC 2.4.1.7
   sucrose + phosphate <-> beta-D-fructofuranose + alpha-D-glucose 1-phosphate(2-)  (intracellular)
   Genes: Cspa_c17560 or Cspa_c57850

23. UDP-glucose:NAD+ 6-oxidoreductase, EC 1.1.1.22
   H2O + UDP-D-glucose(2-) + 2 NAD(+) <-> 3 H(+) + 2 NADH(2-) + UDP-alpha-D-glucuronate(3-)  (intracellular)
   Genes: Cspa_c12030

24. Pectin pectylhydrolase, EC 3.1.1.11
   H2O + a pectin <-> methanol + Pectate  (intracellular)
   Genes: Cspa_c42780 or Cspa_c53120

25. R02780, EC 2.7.1.69
   2 H(+) + alpha,alpha-trehalose 6-phosphate(2-) + Protein histidine <-> alpha,alpha-trehalose + Protein N(pi)-phospho-L-histidine  (intracellular)
   Genes: Cspa_c17540 or Cspa_c24080 or Cspa_c42550 or Cspa_c50610 or Cspa_c56510

26. Protein-N(pai)-phosphohistidine:sugar N(pai)-phosphotransferase, EC 2.7.1.69
   2 H(+) + maltose 6'-phosphate(2-) + Protein histidine <-> maltose + Protein N(pi)-phospho-L-histidine  (intracellular)
   Genes: Cspa_c17540 or Cspa_c42550 or Cspa_c50610 or Cspa_c56510

27. 1,4-beta-D-Glucan glucohydrolase, EC 3.2.1.21
   H2O + Cellulose <-> beta-D-glucose + Cellulose  (intracellular)
   Genes: Cspa_c02700 or Cspa_c43110 or Cspa_c43200 or Cspa_c47760 or Cspa_c48720 or Cspa_c53710 or Cspa_c56420

28. cellobiose glucohydrolase, EC 3.2.1.21
   H2O + cellobiose <-> 2 beta-D-glucose  (intracellular)
   Genes: Cspa_c02700 or Cspa_c43110 or Cspa_c43200 or Cspa_c47760 or Cspa_c48720 or Cspa_c53710 or Cspa_c56420

29. 1,4-(1,3;1,4)-beta-D-Glucan 4-glucanohydrolase, EC 3.2.1.4, 3.2.1.91
   H2O + Cellulose <-> cellobiose + Cellulose  (intracellular)
   Genes: Cspa_c15090

30. D-xylose xylohydrolase, EC 3.2.1.37
   H2O + 1,4-beta-D-Xylan <-> D-xylose + 1,4-beta-D-Xylan  (intracellular)
   Genes: Cspa_c22400 or Cspa_c48540 or Cspa_c48600

Genes: Cspa_c04520, Cspa_c10680, Cspa_c40960, Cspa_c43050, Cspa_c52690, Cspa_c55570, Cspa_c12190, Cspa_c53460, Cspa_c12030, Cspa_c42780, Cspa_c53120, Cspa_c17550, Cspa_c56590, Cspa_c57840, Cspa_c02700, Cspa_c43110, Cspa_c43200, Cspa_c47760, Cspa_c48720, Cspa_c53710, Cspa_c56420, Cspa_c49620, Cspa_c50620, Cspa_c56500, Cspa_c24090, Cspa_c22400, Cspa_c48540, Cspa_c48600, Cspa_c56600, Cspa_c41650, Cspa_c48820, Cspa_c48840, Cspa_c15090, Cspa_c54150, Cspa_c48240, Cspa_c48250, Cspa_c55780, Cspa_c55790, Cspa_c55830, Cspa_c32730, Cspa_c02860, Cspa_c09800, Cspa_c03250, Cspa_c09810, Cspa_c55810, Cspa_c55820, Cspa_c17560, Cspa_c57850, Cspa_c17490, Cspa_c49840, Cspa_c17540, Cspa_c24080, Cspa_c42550, Cspa_c50610, Cspa_c56510